One subsystem of Maribacter_algarum (AuReMe/HoloInteract), a genome-scale metabolic model of Maribacter algarum (ex Zhang et al. 2020): 7 reactions and 3 genes.

reaction | equation | compartment | EC | gene rule | PMID
histidine ammonia-lyase | L-histidine -> ammonium + urocanate | cytosol | - | FEE95_RS02820 | -
urocanate hydratase | urocanate + H2O -> 4-imidazolone-5-propanoate | cytosol | - | FEE95_RS02830 | -
imidazolonepropionase | 4-imidazolone-5-propanoate + H2O -> N-formimino-L-glutamate | cytosol | - | FEE95_RS02825 | -
rxn11596 | 4-imidazolone-5-propanoate + H2O -> formyl-L-isoglutamine | cytosol | - | - | -
RXN-7592 | formyl-L-isoglutamine + H2O -> L-isoglutamine + formate | cytosol | - | - | -
rxn11487 | 4-imidazolone-5-propanoate + dioxygen + H2O + a reduced two electron carrier -> 4-oxoglutaramate + ammonium + formate + an oxidized electron carrier | cytosol | - | - | -
rxn00201 | 4-oxoglutaramate + H2O -> 2-oxoglutarate + ammonium | cytosol | - | - | -

Subsystem: L-histidine degradation VI